S60_minglc_871_04-11-2021 (andreas-wagner-uzh/community-assembly-2022): Valine, leucine and isoleucine biosynthesis
Organism: an organism or community that the file does not name
3 reactions.
The model file names no subsystems; reactions are grouped by the subsystem or pathway that their identifiers have in BiGG, VMH, KEGG or MetaCyc, so a group may be only a fragment of its pathway.

- NAD + D-erythro-3-Methylmalate => NADH + CO2 + H+ + 2-Oxobutyrate in the cytosol. rxn00735, no gene assigned.
- NADH + NH3 + H+ + 3mop => H2O + NAD + L-Isoleucine in the cytosol. L-Isoleucine:NAD+ oxidoreductase(deaminating), no gene assigned.
- alac-S <=> 2-Oxo-3-hydroxyisovalerate in the cytosol. (S)-2-Acetolactate methylmutase, no gene assigned.